Pathway: Metabolic pathways - Mesorhizobium onobrychidis (part 1 of 9)
KEGG pathway moh01100
Organism: Mesorhizobium onobrychidis (Prokaryotes > Bacteria > Alphaproteobacteria > Mesorhizobium)
Genes are placed on KEGG's reference pathway by orthology. The organism may not use every step.
Class: Pathway map

## Fatty acid biosynthesis, elongation (module M00083, complete in this genome)
(1) Acetyl-[acyl-carrier protein] + Malonyl-[acyl-carrier protein] <=> Acetoacetyl-[acp]. Acetyl-[acyl-carrier protein] + Malonyl-[acyl-carrier protein] <=> Acetoacetyl-[acp] + CO2 + Acyl-carrier protein (R04355, EC 2.3.1.179, 2.3.1.41). Catalysed by 3-oxoacyl-[acyl-carrier-protein] synthase I: fabB (IHQ72_00050), IHQ72_27265; 3-oxoacyl-[acyl-carrier-protein] synthase II: fabF (IHQ72_13785), IHQ72_18255, IHQ72_18260, fabF (IHQ72_25825).
(2) Acetoacetyl-[acp] <=> (3R)-3-Hydroxybutanoyl-[acyl-carrier protein]. (3R)-3-Hydroxybutanoyl-[acyl-carrier protein] + NADP+ <=> Acetoacetyl-[acp] + NADPH + H+ (R04533, EC 1.1.1.100). Catalysed by 3-oxoacyl-[acyl-carrier protein] reductase: IHQ72_05540, IHQ72_08520, IHQ72_09725, IHQ72_11570, IHQ72_14655, IHQ72_16730, IHQ72_20060, IHQ72_21430, IHQ72_23670, fabG (IHQ72_25835), IHQ72_31330, IHQ72_33595, fabG (IHQ72_34405).
(3) (3R)-3-Hydroxybutanoyl-[acyl-carrier protein] <=> But-2-enoyl-[acyl-carrier protein]. (3R)-3-Hydroxybutanoyl-[acyl-carrier protein] <=> But-2-enoyl-[acyl-carrier protein] + H2O (R04428, EC 4.2.1.59). Catalysed by 3-hydroxyacyl-[acyl-carrier protein] dehydratase / trans-2-decenoyl-[acyl-carrier protein] isomerase: fabA (IHQ72_00045); 3-hydroxyacyl-[acyl-carrier-protein] dehydratase: fabZ (IHQ72_20700).
(4) But-2-enoyl-[acyl-carrier protein] <=> Butyryl-[acp]. Butyryl-[acp] + NAD+ <=> But-2-enoyl-[acyl-carrier protein] + NADH + H+ (R04429, EC 1.3.1.9). Catalysed by enoyl-[acyl-carrier protein] reductase I: fabI (IHQ72_00055), fabI (IHQ72_29395). Alternatively: Butyryl-[acp] + NADP+ <=> But-2-enoyl-[acyl-carrier protein] + NADPH + H+ (R04430, EC 1.3.1.10). Catalysed by enoyl-[acyl-carrier protein] reductase I: fabI.
(5) Butyryl-[acp] + Malonyl-[acyl-carrier protein] <=> 3-Oxohexanoyl-[acp]. Butyryl-[acp] + Malonyl-[acyl-carrier protein] <=> 3-Oxohexanoyl-[acp] + CO2 + Acyl-carrier protein (R04952, EC 2.3.1.179, 2.3.1.41). Catalysed by 3-oxoacyl-[acyl-carrier-protein] synthase I: fabB, IHQ72_27265; 3-oxoacyl-[acyl-carrier-protein] synthase II: fabF, IHQ72_18255, IHQ72_18260.
(6) 3-Oxohexanoyl-[acp] <=> (3R)-3-Hydroxyhexanoyl-[acyl-carrier protein]. (3R)-3-Hydroxyhexanoyl-[acyl-carrier protein] + NADP+ <=> 3-Oxohexanoyl-[acp] + NADPH + H+ (R04953, EC 1.1.1.100). Catalysed by 3-oxoacyl-[acyl-carrier protein] reductase: IHQ72_05540, IHQ72_08520, IHQ72_09725, IHQ72_11570, IHQ72_14655, IHQ72_16730, IHQ72_20060, IHQ72_21430, IHQ72_23670, fabG, IHQ72_31330, IHQ72_33595.
(7) (3R)-3-Hydroxyhexanoyl-[acyl-carrier protein] <=> trans-Hex-2-enoyl-[acp]. (3R)-3-Hydroxyhexanoyl-[acyl-carrier protein] <=> trans-Hex-2-enoyl-[acp] + H2O (R04954, EC 4.2.1.59). Catalysed by 3-hydroxyacyl-[acyl-carrier protein] dehydratase / trans-2-decenoyl-[acyl-carrier protein] isomerase: fabA; 3-hydroxyacyl-[acyl-carrier-protein] dehydratase: fabZ.
(8) trans-Hex-2-enoyl-[acp] <=> Hexanoyl-[acp]. Hexanoyl-[acp] + NAD+ <=> trans-Hex-2-enoyl-[acp] + NADH + H+ (R04955, EC 1.3.1.9). Catalysed by enoyl-[acyl-carrier protein] reductase I: fabI. Alternatively: Hexanoyl-[acp] + NADP+ <=> trans-Hex-2-enoyl-[acp] + NADPH + H+ (R04956, EC 1.3.1.10). Catalysed by enoyl-[acyl-carrier protein] reductase I: fabI.
(9) Hexanoyl-[acp] + Malonyl-[acyl-carrier protein] <=> 3-Oxooctanoyl-[acp]. Hexanoyl-[acp] + Malonyl-[acyl-carrier protein] <=> 3-Oxooctanoyl-[acp] + CO2 + Acyl-carrier protein (R04957, EC 2.3.1.179, 2.3.1.41). Catalysed by 3-oxoacyl-[acyl-carrier-protein] synthase I: fabB, IHQ72_27265; 3-oxoacyl-[acyl-carrier-protein] synthase II: fabF, IHQ72_18255, IHQ72_18260.
(10) 3-Oxooctanoyl-[acp] <=> (3R)-3-Hydroxyoctanoyl-[acyl-carrier protein]. (3R)-3-Hydroxyoctanoyl-[acyl-carrier protein] + NADP+ <=> 3-Oxooctanoyl-[acp] + NADPH + H+ (R04536, EC 1.1.1.100). Catalysed by 3-oxoacyl-[acyl-carrier protein] reductase: IHQ72_05540, IHQ72_08520, IHQ72_09725, IHQ72_11570, IHQ72_14655, IHQ72_16730, IHQ72_20060, IHQ72_21430, IHQ72_23670, fabG, IHQ72_31330, IHQ72_33595.
(11) (3R)-3-Hydroxyoctanoyl-[acyl-carrier protein] <=> trans-Oct-2-enoyl-[acp]. (3R)-3-Hydroxyoctanoyl-[acyl-carrier protein] <=> trans-Oct-2-enoyl-[acp] + H2O (R04537, EC 4.2.1.59). Catalysed by 3-hydroxyacyl-[acyl-carrier protein] dehydratase / trans-2-decenoyl-[acyl-carrier protein] isomerase: fabA; 3-hydroxyacyl-[acyl-carrier-protein] dehydratase: fabZ.
(12) trans-Oct-2-enoyl-[acp] <=> Octanoyl-[acp]. Octanoyl-[acp] + NAD+ <=> trans-Oct-2-enoyl-[acp] + NADH + H+ (R04958, EC 1.3.1.9). Catalysed by enoyl-[acyl-carrier protein] reductase I: fabI. Alternatively: Octanoyl-[acp] + NADP+ <=> trans-Oct-2-enoyl-[acp] + NADPH + H+ (R04959, EC 1.3.1.10). Catalysed by enoyl-[acyl-carrier protein] reductase I: fabI.
(13) Octanoyl-[acp] + Malonyl-[acyl-carrier protein] <=> 3-Oxodecanoyl-[acp]. Octanoyl-[acp] + Malonyl-[acyl-carrier protein] <=> 3-Oxodecanoyl-[acp] + CO2 + Acyl-carrier protein (R04960, EC 2.3.1.179, 2.3.1.41). Catalysed by 3-oxoacyl-[acyl-carrier-protein] synthase I: fabB, IHQ72_27265; 3-oxoacyl-[acyl-carrier-protein] synthase II: fabF, IHQ72_18255, IHQ72_18260.
(14) 3-Oxodecanoyl-[acp] <=> (3R)-3-Hydroxydecanoyl-[acyl-carrier protein]. (3R)-3-Hydroxydecanoyl-[acyl-carrier protein] + NADP+ <=> 3-Oxodecanoyl-[acp] + NADPH (R04534, EC 1.1.1.100). Catalysed by 3-oxoacyl-[acyl-carrier protein] reductase: IHQ72_05540, IHQ72_08520, IHQ72_09725, IHQ72_11570, IHQ72_14655, IHQ72_16730, IHQ72_20060, IHQ72_21430, IHQ72_23670, fabG, IHQ72_31330, IHQ72_33595.
(15) (3R)-3-Hydroxydecanoyl-[acyl-carrier protein] <=> trans-Dec-2-enoyl-[acp]. (3R)-3-Hydroxydecanoyl-[acyl-carrier protein] <=> trans-Dec-2-enoyl-[acp] + H2O (R04535, EC 4.2.1.59). Catalysed by 3-hydroxyacyl-[acyl-carrier protein] dehydratase / trans-2-decenoyl-[acyl-carrier protein] isomerase: fabA; 3-hydroxyacyl-[acyl-carrier-protein] dehydratase: fabZ.
(16) trans-Dec-2-enoyl-[acp] <=> Decanoyl-[acp]. Decanoyl-[acp] + NAD+ <=> trans-Dec-2-enoyl-[acp] + NADH + H+ (R04961, EC 1.3.1.9). Catalysed by enoyl-[acyl-carrier protein] reductase I: fabI. Alternatively: Decanoyl-[acp] + NADP+ <=> trans-Dec-2-enoyl-[acp] + NADPH + H+ (R04962, EC 1.3.1.10). Catalysed by enoyl-[acyl-carrier protein] reductase I: fabI.
(17) Decanoyl-[acp] + Malonyl-[acyl-carrier protein] <=> 3-Oxododecanoyl-[acp]. Decanoyl-[acp] + Malonyl-[acyl-carrier protein] <=> 3-Oxododecanoyl-[acp] + CO2 + Acyl-carrier protein (R04963, EC 2.3.1.179, 2.3.1.41). Catalysed by 3-oxoacyl-[acyl-carrier-protein] synthase I: fabB, IHQ72_27265; 3-oxoacyl-[acyl-carrier-protein] synthase II: fabF, IHQ72_18255, IHQ72_18260.
(18) 3-Oxododecanoyl-[acp] <=> (3R)-3-Hydroxydodecanoyl-[acyl-carrier protein]. (3R)-3-Hydroxydodecanoyl-[acyl-carrier protein] + NADP+ <=> 3-Oxododecanoyl-[acp] + NADPH + H+ (R04964, EC 1.1.1.100). Catalysed by 3-oxoacyl-[acyl-carrier protein] reductase: IHQ72_05540, IHQ72_08520, IHQ72_09725, IHQ72_11570, IHQ72_14655, IHQ72_16730, IHQ72_20060, IHQ72_21430, IHQ72_23670, fabG, IHQ72_31330, IHQ72_33595.
(19) (3R)-3-Hydroxydodecanoyl-[acyl-carrier protein] <=> trans-Dodec-2-enoyl-[acp]. (3R)-3-Hydroxydodecanoyl-[acyl-carrier protein] <=> trans-Dodec-2-enoyl-[acp] + H2O (R04965, EC 4.2.1.59). Catalysed by 3-hydroxyacyl-[acyl-carrier protein] dehydratase / trans-2-decenoyl-[acyl-carrier protein] isomerase: fabA; 3-hydroxyacyl-[acyl-carrier-protein] dehydratase: fabZ.
(20) trans-Dodec-2-enoyl-[acp] <=> Dodecanoyl-[acyl-carrier protein]. Dodecanoyl-[acyl-carrier protein] + NAD+ <=> trans-Dodec-2-enoyl-[acp] + NADH + H+ (R04724, EC 1.3.1.9). Catalysed by enoyl-[acyl-carrier protein] reductase I: fabI. Alternatively: Dodecanoyl-[acyl-carrier protein] + NADP+ <=> trans-Dodec-2-enoyl-[acp] + NADPH + H+ (R04725, EC 1.3.1.10). Catalysed by enoyl-[acyl-carrier protein] reductase I: fabI.
(21) Dodecanoyl-[acyl-carrier protein] + Malonyl-[acyl-carrier protein] <=> 3-Oxotetradecanoyl-[acp]. Dodecanoyl-[acyl-carrier protein] + Malonyl-[acyl-carrier protein] <=> 3-Oxotetradecanoyl-[acp] + CO2 + Acyl-carrier protein (R04726, EC 2.3.1.179, 2.3.1.41). Catalysed by 3-oxoacyl-[acyl-carrier-protein] synthase I: fabB, IHQ72_27265; 3-oxoacyl-[acyl-carrier-protein] synthase II: fabF, IHQ72_18255, IHQ72_18260.
(22) 3-Oxotetradecanoyl-[acp] <=> (3R)-3-Hydroxytetradecanoyl-[acyl-carrier protein]. (3R)-3-Hydroxytetradecanoyl-[acyl-carrier protein] + NADP+ <=> 3-Oxotetradecanoyl-[acp] + NADPH + H+ (R04566, EC 1.1.1.100). Catalysed by 3-oxoacyl-[acyl-carrier protein] reductase: IHQ72_05540, IHQ72_08520, IHQ72_09725, IHQ72_11570, IHQ72_14655, IHQ72_16730, IHQ72_20060, IHQ72_21430, IHQ72_23670, fabG, IHQ72_31330, IHQ72_33595.
(23) (3R)-3-Hydroxytetradecanoyl-[acyl-carrier protein] <=> trans-Tetradec-2-enoyl-[acp]. (3R)-3-Hydroxytetradecanoyl-[acyl-carrier protein] <=> trans-Tetradec-2-enoyl-[acp] + H2O (R04568, EC 4.2.1.59). Catalysed by 3-hydroxyacyl-[acyl-carrier protein] dehydratase / trans-2-decenoyl-[acyl-carrier protein] isomerase: fabA; 3-hydroxyacyl-[acyl-carrier-protein] dehydratase: fabZ.
(24) trans-Tetradec-2-enoyl-[acp] <=> Tetradecanoyl-[acp]. Tetradecanoyl-[acp] + NAD+ <=> trans-Tetradec-2-enoyl-[acp] + NADH + H+ (R04966, EC 1.3.1.9). Catalysed by enoyl-[acyl-carrier protein] reductase I: fabI. Alternatively: Tetradecanoyl-[acp] + NADP+ <=> trans-Tetradec-2-enoyl-[acp] + NADPH + H+ (R04967, EC 1.3.1.10). Catalysed by enoyl-[acyl-carrier protein] reductase I: fabI.
(25) Tetradecanoyl-[acp] + Malonyl-[acyl-carrier protein] <=> 3-Oxohexadecanoyl-[acp]. Tetradecanoyl-[acp] + Malonyl-[acyl-carrier protein] <=> 3-Oxohexadecanoyl-[acp] + CO2 + Acyl-carrier protein (R04968, EC 2.3.1.179, 2.3.1.41). Catalysed by 3-oxoacyl-[acyl-carrier-protein] synthase I: fabB, IHQ72_27265; 3-oxoacyl-[acyl-carrier-protein] synthase II: fabF, IHQ72_18255, IHQ72_18260.
(26) 3-Oxohexadecanoyl-[acp] <=> (3R)-3-Hydroxypalmitoyl-[acyl-carrier protein]. (3R)-3-Hydroxypalmitoyl-[acyl-carrier protein] + NADP+ <=> 3-Oxohexadecanoyl-[acp] + NADPH + H+ (R04543, EC 1.1.1.100). Catalysed by 3-oxoacyl-[acyl-carrier protein] reductase: IHQ72_05540, IHQ72_08520, IHQ72_09725, IHQ72_11570, IHQ72_14655, IHQ72_16730, IHQ72_20060, IHQ72_21430, IHQ72_23670, fabG, IHQ72_31330, IHQ72_33595.
(27) (3R)-3-Hydroxypalmitoyl-[acyl-carrier protein] <=> trans-Hexadec-2-enoyl-[acp]. (3R)-3-Hydroxypalmitoyl-[acyl-carrier protein] <=> trans-Hexadec-2-enoyl-[acp] + H2O (R04544, EC 4.2.1.59). Catalysed by 3-hydroxyacyl-[acyl-carrier protein] dehydratase / trans-2-decenoyl-[acyl-carrier protein] isomerase: fabA; 3-hydroxyacyl-[acyl-carrier-protein] dehydratase: fabZ.
(28) trans-Hexadec-2-enoyl-[acp] <=> Hexadecanoyl-[acp]. Hexadecanoyl-[acp] + NAD+ <=> trans-Hexadec-2-enoyl-[acp] + NADH + H+ (R04969, EC 1.3.1.9). Catalysed by enoyl-[acyl-carrier protein] reductase I: fabI. Alternatively: Hexadecanoyl-[acp] + NADP+ <=> trans-Hexadec-2-enoyl-[acp] + NADPH + H+ (R04970, EC 1.3.1.10). Catalysed by enoyl-[acyl-carrier protein] reductase I: fabI.

## Reductive pentose phosphate cycle (Calvin cycle) (module M00165, complete in this genome)
(1) CO2 + D-Ribulose 1,5-bisphosphate <=> 3-Phospho-D-glycerate. D-Ribulose 1,5-bisphosphate + CO2 + H2O <=> 2 3-Phospho-D-glycerate (R00024, EC 4.1.1.39). Catalysed by ribulose-bisphosphate carboxylase large chain: IHQ72_13735; ribulose-bisphosphate carboxylase small chain: IHQ72_13730.
(2) 3-Phospho-D-glycerate <=> 3-Phospho-D-glyceroyl phosphate. ATP + 3-Phospho-D-glycerate <=> ADP + 3-Phospho-D-glyceroyl phosphate (R01512, EC 2.7.2.3). Catalysed by phosphoglycerate kinase: IHQ72_06550.
(3) 3-Phospho-D-glyceroyl phosphate <=> D-Glyceraldehyde 3-phosphate. D-Glyceraldehyde 3-phosphate + Orthophosphate + NAD+ <=> 3-Phospho-D-glyceroyl phosphate + NADH + H+ (R01061, EC 1.2.1.12). Catalysed by glyceraldehyde 3-phosphate dehydrogenase (phosphorylating): gap (IHQ72_06560).
(4) D-Glyceraldehyde 3-phosphate <=> Glycerone phosphate (R01015, EC 5.3.1.1). Catalysed by triosephosphate isomerase (TIM): IHQ72_20765.
(5) D-Glyceraldehyde 3-phosphate + Glycerone phosphate <=> D-Fructose 1,6-bisphosphate. D-Fructose 1,6-bisphosphate <=> Glycerone phosphate + D-Glyceraldehyde 3-phosphate (R01068, EC 4.1.2.13). Catalysed by fructose-bisphosphate aldolase, class I: IHQ72_06545; fructose-bisphosphate aldolase, class II: IHQ72_13740, IHQ72_30720.
(6) D-Fructose 1,6-bisphosphate <=> D-Fructose 6-phosphate. D-Fructose 1,6-bisphosphate + H2O <=> D-Fructose 6-phosphate + Orthophosphate (R00762, EC 3.1.3.11). Catalysed by fructose-1,6-bisphosphatase I: IHQ72_13755; fructose-1,6-bisphosphatase II / sedoheptulose-1,7-bisphosphatase: glpX (IHQ72_19605).
(7) D-Fructose 6-phosphate + D-Glyceraldehyde 3-phosphate <=> D-Erythrose 4-phosphate + D-Xylulose 5-phosphate (R01067, EC 2.2.1.1). Catalysed by transketolase: tkt (IHQ72_06565), tkt (IHQ72_13745).
(8) D-Erythrose 4-phosphate + Glycerone phosphate <=> Sedoheptulose 1,7-bisphosphate. Sedoheptulose 1,7-bisphosphate <=> Glycerone phosphate + D-Erythrose 4-phosphate (R01829, EC 4.1.2.13). Catalysed by fructose-bisphosphate aldolase, class I: IHQ72_06545; fructose-bisphosphate aldolase, class II: IHQ72_13740, IHQ72_30720.
(9) From the product of step 7: D-Erythrose 4-phosphate + D-Fructose 6-phosphate <=> Sedoheptulose 7-phosphate + D-Glyceraldehyde 3-phosphate. Sedoheptulose 7-phosphate + D-Glyceraldehyde 3-phosphate <=> D-Erythrose 4-phosphate + D-Fructose 6-phosphate (R08575, EC 2.2.1.2). Catalysed by transaldolase: fsa (IHQ72_05405).
(10) From the product of step 8: Sedoheptulose 1,7-bisphosphate <=> Sedoheptulose 7-phosphate. Sedoheptulose 1,7-bisphosphate + H2O <=> Sedoheptulose 7-phosphate + Orthophosphate (R01845, EC 3.1.3.11, 3.1.3.37). Catalysed by fructose-1,6-bisphosphatase II / sedoheptulose-1,7-bisphosphatase: glpX.
(11) Sedoheptulose 7-phosphate + D-Glyceraldehyde 3-phosphate <=> D-Ribose 5-phosphate + D-Xylulose 5-phosphate (R01641, EC 2.2.1.1). Catalysed by transketolase: tkt.
(12) D-Ribose 5-phosphate <=> D-Ribulose 5-phosphate (R01056, EC 5.3.1.6). Catalysed by ribose 5-phosphate isomerase A: rpiA (IHQ72_21480).
(13) From the product of step 11: D-Xylulose 5-phosphate <=> D-Ribulose 5-phosphate. D-Ribulose 5-phosphate <=> D-Xylulose 5-phosphate (R01529, EC 5.1.3.1). Catalysed by ribulose-phosphate 3-epimerase: IHQ72_03075, IHQ72_06935, IHQ72_13720.
(14) D-Ribulose 5-phosphate <=> D-Ribulose 1,5-bisphosphate. ATP + D-Ribulose 5-phosphate <=> ADP + D-Ribulose 1,5-bisphosphate (R01523, EC 2.7.1.19). Catalysed by phosphoribulokinase: IHQ72_13750.

## Tetrahydrofolate biosynthesis, GTP => THF (module M00126, complete in this genome)
(1) GTP <=> Formamidopyrimidine nucleoside triphosphate. GTP + H2O <=> Formamidopyrimidine nucleoside triphosphate (R00428, EC 3.5.4.16). Catalysed by GTP cyclohydrolase IA: folE (IHQ72_19625).
(2) Formamidopyrimidine nucleoside triphosphate <=> 2,5-Diaminopyrimidine nucleoside triphosphate. Formamidopyrimidine nucleoside triphosphate + H2O <=> 2,5-Diaminopyrimidine nucleoside triphosphate + Formate (R05046, EC 3.5.4.16). Catalysed by GTP cyclohydrolase IA: folE.
(3) 2,5-Diaminopyrimidine nucleoside triphosphate <=> 2,5-Diamino-6-(5'-triphosphoryl-3',4'-trihydroxy-2'-oxopentyl)-amino-4-oxopyrimidine (R05048, EC 3.5.4.16). Catalysed by GTP cyclohydrolase IA: folE.
(4) 2,5-Diamino-6-(5'-triphosphoryl-3',4'-trihydroxy-2'-oxopentyl)-amino-4-oxopyrimidine <=> 7,8-Dihydroneopterin 3'-triphosphate. 7,8-Dihydroneopterin 3'-triphosphate + H2O <=> 2,5-Diamino-6-(5'-triphosphoryl-3',4'-trihydroxy-2'-oxopentyl)-amino-4-oxopyrimidine (R04639, EC 3.5.4.16). Catalysed by GTP cyclohydrolase IA: folE.
(5) 7,8-Dihydroneopterin 3'-triphosphate <=> Dihydroneopterin phosphate. Reaction R04638. No gene is listed for this step.
(6) Dihydroneopterin phosphate <=> 7,8-Dihydroneopterin. Reaction R04621. No gene is listed for this step.
* Alternative to steps 5-6: 7,8-Dihydroneopterin 3'-triphosphate <=> 7,8-Dihydroneopterin. 7,8-Dihydroneopterin 3'-triphosphate + 3 H2O <=> 7,8-Dihydroneopterin + 3 Orthophosphate (R04620, EC 3.1.3.1). Catalysed by alkaline phosphatase D: IHQ72_05265.
(7) 7,8-Dihydroneopterin <=> 6-(Hydroxymethyl)-7,8-dihydropterin. 7,8-Dihydroneopterin <=> Glycolaldehyde + 6-(Hydroxymethyl)-7,8-dihydropterin (R03504, EC 4.1.2.25). Catalysed by 7,8-dihydroneopterin aldolase/epimerase/oxygenase: folB (IHQ72_20145).
(8) 6-(Hydroxymethyl)-7,8-dihydropterin <=> 6-Hydroxymethyl-7,8-dihydropterin diphosphate. ATP + 6-(Hydroxymethyl)-7,8-dihydropterin <=> AMP + 6-Hydroxymethyl-7,8-dihydropterin diphosphate (R03503, EC 2.7.6.3). Catalysed by 2-amino-4-hydroxy-6-hydroxymethyldihydropteridine diphosphokinase: folK (IHQ72_20150).
(9) From the product of step 7: 6-(Hydroxymethyl)-7,8-dihydropterin <=> Dihydropteroate. 6-(Hydroxymethyl)-7,8-dihydropterin + 4-Aminobenzoate <=> Dihydropteroate + H2O (R03066, EC 2.5.1.15). Catalysed by dihydropteroate synthase: folP (IHQ72_13620), folP (IHQ72_20140).
(10) From the product of step 8: 6-Hydroxymethyl-7,8-dihydropterin diphosphate <=> Dihydropteroate. 6-Hydroxymethyl-7,8-dihydropterin diphosphate + 4-Aminobenzoate <=> Diphosphate + Dihydropteroate (R03067, EC 2.5.1.15). Catalysed by dihydropteroate synthase: folP.
(11) Dihydropteroate <=> Dihydrofolate. ATP + Dihydropteroate + L-Glutamate <=> ADP + Orthophosphate + Dihydrofolate (R02237, EC 6.3.2.12, 6.3.2.17). Catalysed by dihydrofolate synthase / folylpolyglutamate synthase: IHQ72_01730.
(12) Dihydrofolate <=> Tetrahydrofolate. Tetrahydrofolate + NAD+ <=> Dihydrofolate + NADH + H+ (R00936, EC 1.5.1.3). Catalysed by dihydrofolate reductase: IHQ72_17180. Alternatively: Tetrahydrofolate + NADP+ <=> Dihydrofolate + NADPH + H+ (R00939, EC 1.5.1.3). Catalysed by dihydrofolate reductase: IHQ72_17180.

## Pentose phosphate pathway (Pentose phosphate cycle) (module M00004, complete in this genome)
(1) beta-D-Glucose 6-phosphate <=> D-Glucono-1,5-lactone 6-phosphate. beta-D-Glucose 6-phosphate + NADP+ <=> D-Glucono-1,5-lactone 6-phosphate + NADPH + H+ (R02736, EC 1.1.1.363, 1.1.1.49). Catalysed by glucose-6-phosphate 1-dehydrogenase: zwf (IHQ72_04775), zwf (IHQ72_08515). Alternatively: beta-D-Glucose 6-phosphate + NAD+ <=> D-Glucono-1,5-lactone 6-phosphate + NADH + H+ (R10907, EC 1.1.1.363). Catalysed by glucose-6-phosphate 1-dehydrogenase: zwf.
(2) D-Glucono-1,5-lactone 6-phosphate <=> 6-Phospho-D-gluconate. D-Glucono-1,5-lactone 6-phosphate + H2O <=> 6-Phospho-D-gluconate (R02035, EC 3.1.1.31). Catalysed by 6-phosphogluconolactonase: pgl (IHQ72_08510); 6-phosphogluconolactonase: IHQ72_31040.
(3) 6-Phospho-D-gluconate <=> D-Ribulose 5-phosphate. 6-Phospho-D-gluconate + NADP+ <=> D-Ribulose 5-phosphate + CO2 + NADPH + H+ (R01528, EC 1.1.1.44). Catalysed by 6-phosphogluconate dehydrogenase: gnd (IHQ72_04780), gndA (IHQ72_09240). Alternatively: 6-Phospho-D-gluconate + NAD+ <=> D-Ribulose 5-phosphate + CO2 + NADH + H+ (R10221, EC 1.1.1.343). Catalysed by 6-phosphogluconate dehydrogenase: gnd, gndA.
(4) D-Ribulose 5-phosphate <=> D-Xylulose 5-phosphate. Reaction R01529 (IHQ72_03075, IHQ72_06935, IHQ72_13720), as in step 13 of module M00165.
(5) From the product of step 3: D-Ribulose 5-phosphate <=> D-Ribose 5-phosphate. Reaction R01056 (rpiA), as in step 12 of module M00165.
(6) D-Ribose 5-phosphate + D-Xylulose 5-phosphate <=> Sedoheptulose 7-phosphate + D-Glyceraldehyde 3-phosphate. Reaction R01641 (tkt), as in step 11 of module M00165.
(7) Sedoheptulose 7-phosphate + D-Glyceraldehyde 3-phosphate <=> D-Erythrose 4-phosphate + D-Fructose 6-phosphate. Reaction R08575 (fsa), as in step 9 of module M00165.
(8) D-Erythrose 4-phosphate + D-Xylulose 5-phosphate <=> D-Fructose 6-phosphate + D-Glyceraldehyde 3-phosphate. Reaction R01067 (tkt), as in step 7 of module M00165.
(9) D-Fructose 6-phosphate <=> alpha-D-Glucose 6-phosphate. alpha-D-Glucose 6-phosphate <=> D-Fructose 6-phosphate (R13199, EC 5.3.1.9). Catalysed by glucose-6-phosphate isomerase: pgi (IHQ72_00455); glucose-6-phosphate isomerase, archaeal: IHQ72_14020.
(10) alpha-D-Glucose 6-phosphate <=> beta-D-Glucose 6-phosphate (R02739, EC 5.3.1.9). Catalysed by glucose-6-phosphate isomerase: pgi; glucose-6-phosphate isomerase, archaeal: IHQ72_14020.

## Citrate cycle (TCA cycle, Krebs cycle) (module M00009, complete in this genome)
(1) Acetyl-CoA + Oxaloacetate <=> Citrate. Citrate + CoA <=> Acetyl-CoA + H2O + Oxaloacetate (R00351, EC 2.3.3.1). Catalysed by citrate synthase: gltA (IHQ72_20720).
(2) Citrate <=> Isocitrate. Citrate <=> cis-Aconitate + H2O (R01325, EC 4.2.1.3). Catalysed by aconitate hydratase: acnA (IHQ72_04355). Then: Isocitrate <=> cis-Aconitate + H2O (R01900, EC 4.2.1.3). Catalysed by aconitate hydratase: acnA. Alternatively: Citrate <=> Isocitrate (R01324, EC 4.2.1.3). Catalysed by aconitate hydratase: acnA.
(3) Isocitrate <=> 2-Oxoglutarate. Isocitrate + NADP+ <=> Oxalosuccinate + NADPH + H+ (R01899, EC 1.1.1.42). Catalysed by isocitrate dehydrogenase: IHQ72_23530. Then: Oxalosuccinate <=> 2-Oxoglutarate + CO2 (R00268, EC 1.1.1.42). Catalysed by isocitrate dehydrogenase: IHQ72_23530. Alternatively: Isocitrate + NADP+ <=> 2-Oxoglutarate + CO2 + NADPH + H+ (R00267, EC 1.1.1.42). Catalysed by isocitrate dehydrogenase: IHQ72_23530.
(4) 2-Oxoglutarate + Enzyme N6-(lipoyl)lysine => [Dihydrolipoyllysine-residue succinyltransferase] S-succinyldihydrolipoyllysine. 2-Oxoglutarate + Thiamin diphosphate <=> 3-Carboxy-1-hydroxypropyl-ThPP + CO2 (R00621, EC 1.2.4.2). Catalysed by 2-oxoglutarate dehydrogenase E1 component: IHQ72_04475. Then: 3-Carboxy-1-hydroxypropyl-ThPP + Enzyme N6-(lipoyl)lysine <=> [Dihydrolipoyllysine-residue succinyltransferase] S-succinyldihydrolipoyllysine + Thiamin diphosphate (R03316, EC 1.2.4.2). Catalysed by 2-oxoglutarate dehydrogenase E1 component: IHQ72_04475. Alternatively: 2-Oxoglutarate + Enzyme N6-(lipoyl)lysine <=> [Dihydrolipoyllysine-residue succinyltransferase] S-succinyldihydrolipoyllysine + CO2 (R01700, EC 1.2.4.2). Catalysed by 2-oxoglutarate dehydrogenase E1 component: IHQ72_04475.
(5) [Dihydrolipoyllysine-residue succinyltransferase] S-succinyldihydrolipoyllysine => Succinyl-CoA + Enzyme N6-(dihydrolipoyl)lysine. Succinyl-CoA + Enzyme N6-(dihydrolipoyl)lysine <=> CoA + [Dihydrolipoyllysine-residue succinyltransferase] S-succinyldihydrolipoyllysine (R02570, EC 2.3.1.61). Catalysed by 2-oxoglutarate dehydrogenase E2 component (dihydrolipoamide succinyltransferase): odhB (IHQ72_04480).
(6) Enzyme N6-(dihydrolipoyl)lysine <=> Enzyme N6-(lipoyl)lysine. Enzyme N6-(dihydrolipoyl)lysine + NAD+ <=> Enzyme N6-(lipoyl)lysine + NADH + H+ (R07618, EC 1.8.1.4). Catalysed by dihydrolipoyl dehydrogenase: lpdA (IHQ72_04000), IHQ72_04495, lpdA (IHQ72_22140).
(7) Succinyl-CoA <=> Succinate. ATP + Succinate + CoA <=> ADP + Orthophosphate + Succinyl-CoA (R00405, EC 6.2.1.5). Catalysed by succinyl-CoA synthetase alpha subunit: sucD (IHQ72_04470); succinyl-CoA synthetase beta subunit: sucC (IHQ72_04455).
(8) Succinate <=> Fumarate. Quinone + Succinate <=> Hydroquinone + Fumarate (R02164, EC 1.3.5.1). Catalysed by succinate dehydrogenase flavoprotein subunit: IHQ72_04585; succinate dehydrogenase iron-sulfur subunit: IHQ72_04590; succinate dehydrogenase cytochrome b subunit: sdhC (IHQ72_04575); succinate dehydrogenase membrane anchor subunit: sdhD (IHQ72_04580).
(9) Fumarate <=> (S)-Malate. (S)-Malate <=> Fumarate + H2O (R01082, EC 4.2.1.2). Catalysed by fumarate hydratase, class II: fumC (IHQ72_25310).
(10) (S)-Malate <=> Oxaloacetate. (S)-Malate + NAD+ <=> Oxaloacetate + NADH + H+ (R00342, EC 1.1.1.37). Catalysed by malate dehydrogenase: mdh (IHQ72_04450).

## Valine/isoleucine biosynthesis, pyruvate => valine / 2-oxobutanoate => isoleucine (module M00019, complete in this genome)
(1) Pyruvate <=> (S)-2-Acetolactate. (S)-2-Acetolactate + CO2 <=> 2 Pyruvate (R00226, EC 2.2.1.6). Catalysed by acetolactate synthase I/II/III large subunit: IHQ72_01100, IHQ72_07230, IHQ72_16650, IHQ72_17285, IHQ72_21280, IHQ72_35515; acetolactate synthase I/III small subunit: ilvN (IHQ72_17290).
(2) (S)-2-Acetolactate <=> 3-Hydroxy-3-methyl-2-oxobutanoic acid (R05071, EC 1.1.1.86). Catalysed by ketol-acid reductoisomerase: ilvC (IHQ72_17375).
(3) 3-Hydroxy-3-methyl-2-oxobutanoic acid => (R)-2,3-Dihydroxy-3-methylbutanoate. (R)-2,3-Dihydroxy-3-methylbutanoate + NADP+ <=> 3-Hydroxy-3-methyl-2-oxobutanoic acid + NADPH + H+ (R04440, EC 1.1.1.86). Catalysed by ketol-acid reductoisomerase: ilvC.
* Alternative to steps 2-3: (S)-2-Acetolactate => (R)-2,3-Dihydroxy-3-methylbutanoate. (R)-2,3-Dihydroxy-3-methylbutanoate + NADP+ <=> (S)-2-Acetolactate + NADPH + H+ (R04439, EC 1.1.1.86). Catalysed by ketol-acid reductoisomerase: ilvC.
(4) (R)-2,3-Dihydroxy-3-methylbutanoate <=> 3-Methyl-2-oxobutanoic acid. (R)-2,3-Dihydroxy-3-methylbutanoate <=> 3-Methyl-2-oxobutanoic acid + H2O (R04441, EC 4.2.1.9). Catalysed by dihydroxy-acid dehydratase: ilvD (IHQ72_00630), ilvD (IHQ72_19195).
(5) 3-Methyl-2-oxobutanoic acid <=> L-Valine. L-Valine + 2-Oxoglutarate <=> 3-Methyl-2-oxobutanoic acid + L-Glutamate (R01214, EC 2.6.1.42). Catalysed by branched-chain amino acid aminotransferase: IHQ72_11990, IHQ72_26590.
(6) New starting compound: 2-Oxobutanoate <=> (S)-2-Aceto-2-hydroxybutanoate. Pyruvate + 2-Oxobutanoate <=> (S)-2-Aceto-2-hydroxybutanoate + CO2 (R08648, EC 2.2.1.6). Catalysed by acetolactate synthase I/II/III large subunit: IHQ72_01100, IHQ72_07230, IHQ72_16650, IHQ72_17285, IHQ72_21280, IHQ72_35515; acetolactate synthase I/III small subunit: ilvN.
(7) (S)-2-Aceto-2-hydroxybutanoate <=> (R)-3-Hydroxy-3-methyl-2-oxopentanoate (R05069, EC 1.1.1.86). Catalysed by ketol-acid reductoisomerase: ilvC.
(8) (R)-3-Hydroxy-3-methyl-2-oxopentanoate => (R)-2,3-Dihydroxy-3-methylpentanoate. (R)-2,3-Dihydroxy-3-methylpentanoate + NADP+ <=> (R)-3-Hydroxy-3-methyl-2-oxopentanoate + NADPH + H+ (R05068, EC 1.1.1.86). Catalysed by ketol-acid reductoisomerase: ilvC.
(9) (R)-2,3-Dihydroxy-3-methylpentanoate <=> (S)-3-Methyl-2-oxopentanoic acid. (R)-2,3-Dihydroxy-3-methylpentanoate <=> (S)-3-Methyl-2-oxopentanoic acid + H2O (R05070, EC 4.2.1.9). Catalysed by dihydroxy-acid dehydratase: ilvD.
(10) (S)-3-Methyl-2-oxopentanoic acid <=> L-Isoleucine. L-Isoleucine + 2-Oxoglutarate <=> (S)-3-Methyl-2-oxopentanoic acid + L-Glutamate (R02199, EC 2.6.1.42). Catalysed by branched-chain amino acid aminotransferase: IHQ72_11990, IHQ72_26590.

## De novo purine biosynthesis, PRPP + glutamine => IMP (module M00048, complete in this genome)
(1) 5-Phospho-alpha-D-ribose 1-diphosphate + L-Glutamine <=> 5-Phosphoribosylamine. 5-Phosphoribosylamine + Diphosphate + L-Glutamate <=> L-Glutamine + 5-Phospho-alpha-D-ribose 1-diphosphate + H2O (R01072, EC 2.4.2.14). Catalysed by amidophosphoribosyltransferase: IHQ72_25895.
(2) 5-Phosphoribosylamine <=> 5'-Phosphoribosylglycinamide. ATP + 5-Phosphoribosylamine + Glycine <=> ADP + Orthophosphate + 5'-Phosphoribosylglycinamide (R04144, EC 6.3.4.13). Catalysed by phosphoribosylamine---glycine ligase: purD (IHQ72_29820).
(3) 5'-Phosphoribosylglycinamide <=> 5'-Phosphoribosyl-N-formylglycinamide. 10-Formyltetrahydrofolate + 5'-Phosphoribosylglycinamide <=> Tetrahydrofolate + 5'-Phosphoribosyl-N-formylglycinamide (R04325, EC 2.1.2.2). Catalysed by phosphoribosylglycinamide formyltransferase 1: IHQ72_25510.
(4) 5'-Phosphoribosyl-N-formylglycinamide <=> 2-(Formamido)-N1-(5'-phosphoribosyl)acetamidine. ATP + 5'-Phosphoribosyl-N-formylglycinamide + L-Glutamine + H2O <=> ADP + Orthophosphate + 2-(Formamido)-N1-(5'-phosphoribosyl)acetamidine + L-Glutamate (R04463, EC 6.3.5.3). Catalysed by phosphoribosylformylglycinamidine synthase subunit PurS: purS (IHQ72_23410); phosphoribosylformylglycinamidine synthase subunit PurQ / glutaminase: purQ (IHQ72_23420); phosphoribosylformylglycinamidine synthase subunit PurL: purL (IHQ72_23440).
(5) 2-(Formamido)-N1-(5'-phosphoribosyl)acetamidine <=> Aminoimidazole ribotide. ATP + 2-(Formamido)-N1-(5'-phosphoribosyl)acetamidine <=> ADP + Orthophosphate + Aminoimidazole ribotide (R04208, EC 6.3.3.1). Catalysed by phosphoribosylformylglycinamidine cyclo-ligase: IHQ72_25505.
(6) Aminoimidazole ribotide <=> 5-Carboxyamino-1-(5-phospho-D-ribosyl)imidazole. ATP + Aminoimidazole ribotide + HCO3- <=> ADP + Orthophosphate + 5-Carboxyamino-1-(5-phospho-D-ribosyl)imidazole (R07404, EC 6.3.4.18). Catalysed by 5-(carboxyamino)imidazole ribonucleotide synthase: IHQ72_06330.
(7) 5-Carboxyamino-1-(5-phospho-D-ribosyl)imidazole <=> 1-(5-Phospho-D-ribosyl)-5-amino-4-imidazolecarboxylate (R07405, EC 5.4.99.18). Catalysed by 5-(carboxyamino)imidazole ribonucleotide mutase: purE (IHQ72_06335).
(8) 1-(5-Phospho-D-ribosyl)-5-amino-4-imidazolecarboxylate <=> 1-(5'-Phosphoribosyl)-5-amino-4-(N-succinocarboxamide)-imidazole. ATP + 1-(5-Phospho-D-ribosyl)-5-amino-4-imidazolecarboxylate + L-Aspartate <=> ADP + Orthophosphate + 1-(5'-Phosphoribosyl)-5-amino-4-(N-succinocarboxamide)-imidazole (R04591, EC 6.3.2.6). Catalysed by phosphoribosylaminoimidazole-succinocarboxamide synthase: IHQ72_23405.
(9) 1-(5'-Phosphoribosyl)-5-amino-4-(N-succinocarboxamide)-imidazole <=> 1-(5'-Phosphoribosyl)-5-amino-4-imidazolecarboxamide. 1-(5'-Phosphoribosyl)-5-amino-4-(N-succinocarboxamide)-imidazole <=> Fumarate + 1-(5'-Phosphoribosyl)-5-amino-4-imidazolecarboxamide (R04559, EC 4.3.2.2). Catalysed by adenylosuccinate lyase: IHQ72_23380.
(10) 1-(5'-Phosphoribosyl)-5-amino-4-imidazolecarboxamide <=> 1-(5'-Phosphoribosyl)-5-formamido-4-imidazolecarboxamide. 10-Formyltetrahydrofolate + 1-(5'-Phosphoribosyl)-5-amino-4-imidazolecarboxamide <=> Tetrahydrofolate + 1-(5'-Phosphoribosyl)-5-formamido-4-imidazolecarboxamide (R04560, EC 2.1.2.3). Catalysed by phosphoribosylaminoimidazolecarboxamide formyltransferase / IMP cyclohydrolase: purH (IHQ72_05310).
(11) 1-(5'-Phosphoribosyl)-5-formamido-4-imidazolecarboxamide <=> IMP. IMP + H2O <=> 1-(5'-Phosphoribosyl)-5-formamido-4-imidazolecarboxamide (R01127, EC 3.5.4.10). Catalysed by phosphoribosylaminoimidazolecarboxamide formyltransferase / IMP cyclohydrolase: purH.

## Glycolysis (Embden-Meyerhof pathway), glucose => pyruvate (module M00001, complete in this genome)
(1) alpha-D-Glucose <=> alpha-D-Glucose 6-phosphate. ATP + alpha-D-Glucose <=> ADP + alpha-D-Glucose 6-phosphate (R01786, EC 2.7.1.2). Catalysed by glucokinase: IHQ72_03585; glucokinase: IHQ72_06930. Alternatively: Polyphosphate + alpha-D-Glucose <=> Polyphosphate + alpha-D-Glucose 6-phosphate (R02189, EC 2.7.1.63). Catalysed by polyphosphate glucokinase: IHQ72_04770.
(2) alpha-D-Glucose 6-phosphate <=> D-Fructose 6-phosphate. Reaction R13199 (pgi, IHQ72_14020), as in step 9 of module M00004.
(3) D-Fructose 6-phosphate <=> D-Fructose 1,6-bisphosphate. ATP + D-Fructose 6-phosphate <=> ADP + D-Fructose 1,6-bisphosphate (R00756, EC 2.7.1.11). Catalysed by ATP-dependent phosphofructokinase / diphosphate-dependent phosphofructokinase: IHQ72_01525.
(4) D-Fructose 1,6-bisphosphate <=> Glycerone phosphate + D-Glyceraldehyde 3-phosphate. Reaction R01068 (IHQ72_06545, IHQ72_13740, IHQ72_30720), as in step 5 of module M00165.
